De Novo Triacylglycerol Biosynthesis TG(16:1(9Z)/22:2(13Z,16Z)/18:2(9Z,12Z)) (PW137094)

Organism: Mus musculus
Category: Metabolic
Propagated by homology from PW022376

Reactions among these elements:
1. Dihydroxyacetone phosphate + NADH => Glycerol 3-phosphate + NAD; catalyst: Glycerol-3-phosphate dehydrogenase [NAD(+)], cytoplasmic (Gpd1)
2. Palmitoleyl-CoA + Glycerol 3-phosphate => Coenzyme A + LysoPA(16:1(9Z)/0:0); catalyst: Glycerol-3-phosphate acyltransferase (Gpam), glycerol-3-phosphate acyltransferase
3. LysoPA(16:1(9Z)/0:0) + Docosadienoyl-CoA => Coenzyme A + PA(16:1(9Z)/22:2(13Z,16Z)); catalyst: 1-Acyl-sn-glycerol-3-phosphate acyltransferase (Agpat2)
4. PA(16:1(9Z)/22:2(13Z,16Z)) + Water => DG(16:1(9Z)/22:2(13Z,16Z)/0:0) + Phosphate; catalyst: Phosphatidate phosphatase (Lpin1)
5. DG(16:1(9Z)/22:2(13Z,16Z)/0:0) + Linoleoyl-CoA => TG(16:1(9Z)/22:2(13Z,16Z)/18:2(9Z,12Z)) + Coenzyme A; catalyst: Diacylglycerol O-acyltransferase

Proteins:
Glycerol-3-phosphate dehydrogenase [NAD(+)], cytoplasmic (Gpd1, P13707); Glycerol-3-phosphate dehydrogenase [NAD(+)], cytoplasmic (Gpd1, Q5DTS5); Glycerol-3-phosphate acyltransferase; 1-acyl-sn-glycerol-3-phosphate acyltransferase

Genes in the diagram:
Gpam, Agpat1, Lpin1, Dgat1

Metabolites:
Coenzyme A; DG(16:1(9Z)/22:2(13Z,16Z)/0:0); Dihydroxyacetone phosphate; Docosadienoyl-CoA; Glycerol 3-phosphate; Hydrogen Ion; Linoleoyl-CoA; LysoPA(16:1(9Z)/0:0); NAD; NADH; PA(16:1(9Z)/22:2(13Z,16Z)); Palmitoleyl-CoA; Phosphate; TG(16:1(9Z)/22:2(13Z,16Z)/18:2(9Z,12Z)); Water

Description:
A triglyceride (TG, triacylglycerol, TAG, or triacylglyceride) is an ester derived from glycerol and three fatty acids. Triglycerides are the main constituents of body fat in humans and other animals, as well as vegetable fat. They are also present in the blood to enable the bidirectional transference of adipose fat and blood glucose from the liver, and are a major component of human skin oils. (Wikipedia) De novo biosynthesis of triglycerides is also known as the phosphatidic acid pathway, and it is mainly associated with the liver and adipose tissue. All membrane-localized enzymes are coloured dark green in the image. First, dihydroxyacetone phosphate (or glycerone phosphate) from glycolysis is used by the cytosolic enzyme glycerol-3-phosphate dehydrogenase [NAD(+)] to synthesize sn-glycerol 3-phosphate. Second, the mitochondrial outer membrane enzyme glycerol-3-phosphate acyltransferase esterifies an acyl-group to the sn-1 position of sn-glycerol 3-phosphate to form 1-acyl-sn-glycerol 3-phosphate (lysophosphatidic acid or LPA). The next three steps are localized to the endoplasmic reticulum membrane. The enzyme 1-acyl-sn-glycerol-3-phosphate acyltransferase converts LPA into phosphatidic acid (1,2-diacyl-sn-glycerol 3-phosphate) by esterifying an acyl-group to the sn-2 position of the glycerol backbone. Next, magnesium-dependent phosphatidate phosphatase catalyzes the conversion of phosphatidic acid into diacylglycerol. Last, the enzyme diacylglycerol O-acyltransferase synthesizes triacylglycerol from diacylglycerol and a fatty acyl-CoA.